1538463.5 (emmamglass/ProbioticsAndWomensHealth): fatty acid beta-oxidation II (peroxisome)
Organism: Nocardia donostiensis
3 reactions and 35 genes.
The model file names no subsystems; reactions are grouped by the subsystem or pathway that their identifiers have in BiGG, VMH, KEGG or MetaCyc, so a group may be only a fragment of its pathway.
The model names genes by KEGG entries, such as cst:CLOST_1135. These are probably homologs, not this organism's own genes.

reaction | equation | compartment | EC | gene rule | PMID
Acyl-Coa Oxidase | O2 + Hexanoyl-CoA → H2O2 + (2E)-Hexenoyl-CoA | cytosol | 1.3.3.6 | cst:CLOST_1135 or fre:Franean1_4497 or tbh:Tbon_09115 or gps:C427_1949 or rpc:RPC_2197 or nbr:O3I_002490 or ais:BUW96_11285 or rpe:RPE_3823 or cdo:CDOO_09020 or dtm:BJL86_0462 or ncy:NOCYR_2652 or rin:ACS15_4403 or reh:H16_B0752 or aol:S58_21410 or psee:FRP1_20730 or boz:DBV39_08730 or ncy:NOCYR_2558 or nno:NONO_c48350 or rrs:RoseRS_2972 or noz:DMB37_21115 or bmb:BruAb1_1314 or fnu:FN1424 or nbr:O3I_034225 or brs:S23_58980 or rca:Rcas_1889 or rpa:RPA1710 or rpa:RPA1709 or ncy:NOCYR_2576 or nfa:NFA_53310 or mmm:W7S_11320 or mjl:Mjls_4097 or rha:RHA1_ro10306 or nbr:O3I_024075 or vil:CFK37_07720 | -
Acyl-Coa Oxidase | O2 + Myristoyl-CoA → H2O2 + (2E)-Tetradecenoyl-CoA | cytosol | 1.3.3.6 | fre:Franean1_4497 or tbh:Tbon_09115 or rpc:RPC_2197 or nbr:O3I_002490 or ais:BUW96_11285 or rpe:RPE_3823 or cdo:CDOO_09020 or dtm:BJL86_0462 or ncy:NOCYR_2652 or rin:ACS15_4403 or aol:S58_21410 or psee:FRP1_20730 or boz:DBV39_08730 or ncy:NOCYR_2558 or nno:NONO_c48350 or rrs:RoseRS_2972 or noz:DMB37_21115 or nbr:O3I_034225 or brs:S23_58980 or rca:Rcas_1889 or rpa:RPA1710 or rpa:RPA1709 or ncy:NOCYR_2576 or nfa:NFA_53310 or mmm:W7S_11320 or mjl:Mjls_4097 or rha:RHA1_ro10306 or nbr:O3I_024075 | -
Acyl-Coa Oxidase | O2 + Palmitoyl-CoA → H2O2 + (2E)-Hexadecenoyl-CoA | cytosol | 1.3.3.6 | fre:Franean1_4497 or tbh:Tbon_09115 or rpc:RPC_2197 or nbr:O3I_002490 or ais:BUW96_11285 or rpe:RPE_3823 or cdo:CDOO_09020 or dtm:BJL86_0462 or ncy:NOCYR_2652 or rin:ACS15_4403 or aol:S58_21410 or gau:GAU_0440 or psee:FRP1_20730 or boz:DBV39_08730 or ncy:NOCYR_2558 or nno:NONO_c48350 or rrs:RoseRS_2972 or noz:DMB37_21115 or nbr:O3I_034225 or brs:S23_58980 or rca:Rcas_1889 or rpa:RPA1710 or rpa:RPA1709 or ncy:NOCYR_2576 or nfa:NFA_53310 or mmm:W7S_11320 or mjl:Mjls_4097 or rha:RHA1_ro10306 or nbr:O3I_024075 | -